Organism: Bos taurus
Category: Metabolite Pathway / Metabolic
Propagated by homology from SMP0033612

Description:
A triglyceride (TG, triacylglycerol, TAG, or triacylglyceride) is an ester derived from glycerol and three fatty acids. Triglycerides are the main constituents of body fat in humans and other animals, as well as vegetable fat. They are also present in the blood to enable the bidirectional transference of adipose fat and blood glucose from the liver, and are a major component of human skin oils. (Wikipedia) De novo biosynthesis of triglycerides is also known as the phosphatidic acid pathway, and it is mainly associated with the liver and adipose tissue. All membrane-localized enzymes are coloured dark green in the image. First, dihydroxyacetone phosphate (or glycerone phosphate) from glycolysis is used by the cytosolic enzyme glycerol-3-phosphate dehydrogenase [NAD(+)] to synthesize sn-glycerol 3-phosphate. Second, the mitochondrial outer membrane enzyme glycerol-3-phosphate acyltransferase esterifies an acyl-group to the sn-1 position of sn-glycerol 3-phosphate to form 1-acyl-sn-glycerol 3-phosphate (lysophosphatidic acid or LPA). The next three steps are localized to the endoplasmic reticulum membrane. The enzyme 1-acyl-sn-glycerol-3-phosphate acyltransferase converts LPA into phosphatidic acid (1,2-diacyl-sn-glycerol 3-phosphate) by esterifying an acyl-group to the sn-2 position of the glycerol backbone. Next, magnesium-dependent phosphatidate phosphatase catalyzes the conversion of phosphatidic acid into diacylglycerol. Last, the enzyme diacylglycerol O-acyltransferase synthesizes triacylglycerol from diacylglycerol and a fatty acyl-CoA.

Reactions among these elements:
1. Dihydroxyacetone phosphate + NADH => Glycerol 3-phosphate + NAD; catalyst: Glycerol-3-phosphate dehydrogenase [NAD(+)], cytoplasmic (GPD1)
2. Eicosanoyl-CoA + Glycerol 3-phosphate => Coenzyme A + LysoPA(20:0/0:0); catalyst: Glycerol-3-phosphate acyltransferase (GNPAT)
3. LysoPA(20:0/0:0) + Decanoyl-CoA => Coenzyme A + PA(20:0/10:0); catalyst: 1-Acyl-sn-glycerol-3-phosphate acyltransferase (AGPAT1)
4. PA(20:0/10:0) + Water => DG(20:0/10:0/0:0) + Phosphate; catalyst: Phosphatidate phosphatase
5. DG(20:0/10:0/0:0) + Isooctadecanoyl-CoA => TG(20:0/10:0/i-18:0) + Coenzyme A; catalyst: Diacylglycerol O-acyltransferase

Proteins:
Glycerol-3-phosphate dehydrogenase [NAD(+)], cytoplasmic (GPD1, Q5EA88)

Metabolites:
Coenzyme A; Decanoyl-CoA; DG(20:0/10:0/0:0); Dihydroxyacetone phosphate; Eicosanoyl-CoA; Glycerol 3-phosphate; Hydrogen Ion; Isooctadecanoyl-CoA; LysoPA(20:0/0:0); NAD; NADH; PA(20:0/10:0); Phosphate; TG(20:0/10:0/i-18:0); Water

References:
PMID 16305752, PMID 16276094, PMID 11860120, PMID 19393038, PMID 11827942, PMID 12077321

Pathway: De Novo Triacylglycerol Biosynthesis TG(20:0/10:0/i-18:0) (SMP0159672, PW161341)